Model Exported from COBRA Toolbox (emilpaulitz/PCM): Lightreactions (part 20 of 52)
Organism: an organism or community that the file does not name
1629 reactions and 110 genes.

- 2 H2O, water [chloroplast] + 4 H+, proton [chloroplast] + 4 Photon [chloroplast] + 2 Plastoquinone-9 [chloroplast] + 0.0101535 prot_G00236 [chloroplast] + 0.00851752 prot_G00247 [chloroplast] + 0.0043989 prot_G00294 [chloroplast] + 0.00585607 prot_G00357 [chloroplast] + 0.00411388 prot_G00602 [chloroplast] + 0.00354605 prot_G00645 [chloroplast] + 0.00334461 prot_G00899 [chloroplast] + 0.00747528 prot_G01087 [chloroplast] + 0.0106338 prot_G01424 [chloroplast] + 0.0033811 prot_G01591 [chloroplast] + 0.0118793 prot_G01693 [chloroplast] + 0.0170967 prot_G01712 [chloroplast] + 0.0266649 prot_G01737 [chloroplast] + 0.0144323 prot_P56761 [chloroplast] + 0.00342562 prot_P56779 [chloroplast] + 0.00150243 prot_P56781 [chloroplast] + 0.0025454 prot_P56782 [chloroplast] + 0.00239724 prot_P56790 [chloroplast] + 0.00163125 prot_P60129 [chloroplast] + 0.00139477 prot_P61839 [chloroplast] + 0.00161446 prot_P62095 [chloroplast] + 0.00152104 prot_P62100 [chloroplast] + 0.00138054 prot_P62109 [chloroplast] + 0.00172321 prot_P62113 [chloroplast] -> O2, oxygen [chloroplast] + 4 H+, proton [thylakoidLumen] + 2 Plastoquinol-9 [chloroplast]. photosystem II (EC 1.10.3.9), encoded by ATSah_0_CG10660 and ATSah_0_CG10880 and ATSah_0_CG10990 and ATSah_0_CG11420 and ATSah_0_1G15510 and ATSah_0_1G42560 and ATSah_0_1G60130 and ATSah_0_1G70900 and ATSah_0_2G15380 and ATSah_0_2G30860 and ATSah_0_3G30240 and ATSah_0_4G14820 and ATSah_0_5G64760 and AtCg00070 and AtCg00080 and AtCg00220 and AtCg00270 and AtCg00300 and AtCg00550 and AtCg00560 and AtCg00570 and AtCg00580 and AtCg00690 and AtCg00700.
- 2 H2O, water [chloroplast] + 4 H+, proton [chloroplast] + 4 Photon [chloroplast] + 2 Plastoquinone-9 [chloroplast] + 0.0101535 prot_G00236 [chloroplast] + 0.00851752 prot_G00247 [chloroplast] + 0.0043989 prot_G00294 [chloroplast] + 0.00585607 prot_G00357 [chloroplast] + 0.00411388 prot_G00602 [chloroplast] + 0.00354605 prot_G00645 [chloroplast] + 0.00334461 prot_G00899 [chloroplast] + 0.00747528 prot_G01087 [chloroplast] + 0.0106338 prot_G01424 [chloroplast] + 0.0033811 prot_G01591 [chloroplast] + 0.0266649 prot_G01623 [chloroplast] + 0.0170967 prot_G01637 [chloroplast] + 0.0118793 prot_G01693 [chloroplast] + 0.0144323 prot_P56761 [chloroplast] + 0.00342562 prot_P56779 [chloroplast] + 0.00150243 prot_P56781 [chloroplast] + 0.0025454 prot_P56782 [chloroplast] + 0.00239724 prot_P56790 [chloroplast] + 0.00163125 prot_P60129 [chloroplast] + 0.00139477 prot_P61839 [chloroplast] + 0.00161446 prot_P62095 [chloroplast] + 0.00152104 prot_P62100 [chloroplast] + 0.00138054 prot_P62109 [chloroplast] + 0.00172321 prot_P62113 [chloroplast] -> O2, oxygen [chloroplast] + 4 H+, proton [thylakoidLumen] + 2 Plastoquinol-9 [chloroplast]. photosystem II (EC 1.10.3.9), encoded by ATSah_0_CG10560 and ATSah_0_CG10980 and ATSah_0_CG10990 and ATSah_0_CG11420 and ATSah_0_1G15510 and ATSah_0_1G42560 and ATSah_0_1G60130 and ATSah_0_1G70900 and ATSah_0_2G15380 and ATSah_0_2G30860 and ATSah_0_3G30240 and ATSah_0_4G14820 and ATSah_0_5G64760 and AtCg00070 and AtCg00080 and AtCg00220 and AtCg00270 and AtCg00300 and AtCg00550 and AtCg00560 and AtCg00570 and AtCg00580 and AtCg00690 and AtCg00700.
- 2 H2O, water [chloroplast] + 4 H+, proton [chloroplast] + 4 Photon [chloroplast] + 2 Plastoquinone-9 [chloroplast] + 0.0101535 prot_G00236 [chloroplast] + 0.00851752 prot_G00247 [chloroplast] + 0.0043989 prot_G00294 [chloroplast] + 0.00585607 prot_G00357 [chloroplast] + 0.00411388 prot_G00602 [chloroplast] + 0.00354605 prot_G00645 [chloroplast] + 0.00334461 prot_G00899 [chloroplast] + 0.00747528 prot_G01087 [chloroplast] + 0.0106338 prot_G01424 [chloroplast] + 0.0266649 prot_G01623 [chloroplast] + 0.0033811 prot_G01701 [chloroplast] + 0.0170967 prot_G01712 [chloroplast] + 0.0118793 prot_G01719 [chloroplast] + 0.0144323 prot_P56761 [chloroplast] + 0.00342562 prot_P56779 [chloroplast] + 0.00150243 prot_P56781 [chloroplast] + 0.0025454 prot_P56782 [chloroplast] + 0.00239724 prot_P56790 [chloroplast] + 0.00163125 prot_P60129 [chloroplast] + 0.00139477 prot_P61839 [chloroplast] + 0.00161446 prot_P62095 [chloroplast] + 0.00152104 prot_P62100 [chloroplast] + 0.00138054 prot_P62109 [chloroplast] + 0.00172321 prot_P62113 [chloroplast] -> O2, oxygen [chloroplast] + 4 H+, proton [thylakoidLumen] + 2 Plastoquinol-9 [chloroplast]. photosystem II (EC 1.10.3.9), encoded by ATSah_0_CG10560 and ATSah_0_CG10880 and ATSah_0_CG10890 and ATSah_0_CG11620 and ATSah_0_1G15510 and ATSah_0_1G42560 and ATSah_0_1G60130 and ATSah_0_1G70900 and ATSah_0_2G15380 and ATSah_0_2G30860 and ATSah_0_3G30240 and ATSah_0_4G14820 and ATSah_0_5G64760 and AtCg00070 and AtCg00080 and AtCg00220 and AtCg00270 and AtCg00300 and AtCg00550 and AtCg00560 and AtCg00570 and AtCg00580 and AtCg00690 and AtCg00700.
- 2 H2O, water [chloroplast] + 4 H+, proton [chloroplast] + 4 Photon [chloroplast] + 2 Plastoquinone-9 [chloroplast] + 0.0101535 prot_G00236 [chloroplast] + 0.00851752 prot_G00247 [chloroplast] + 0.0043989 prot_G00294 [chloroplast] + 0.00585607 prot_G00357 [chloroplast] + 0.00411388 prot_G00602 [chloroplast] + 0.00354605 prot_G00645 [chloroplast] + 0.00334461 prot_G00899 [chloroplast] + 0.00747528 prot_G01087 [chloroplast] + 0.0106338 prot_G01424 [chloroplast] + 0.0170967 prot_G01637 [chloroplast] + 0.0118793 prot_G01693 [chloroplast] + 0.0033811 prot_G01701 [chloroplast] + 0.0266649 prot_G01722 [chloroplast] + 0.0144323 prot_P56761 [chloroplast] + 0.00342562 prot_P56779 [chloroplast] + 0.00150243 prot_P56781 [chloroplast] + 0.0025454 prot_P56782 [chloroplast] + 0.00239724 prot_P56790 [chloroplast] + 0.00163125 prot_P60129 [chloroplast] + 0.00139477 prot_P61839 [chloroplast] + 0.00161446 prot_P62095 [chloroplast] + 0.00152104 prot_P62100 [chloroplast] + 0.00138054 prot_P62109 [chloroplast] + 0.00172321 prot_P62113 [chloroplast] -> O2, oxygen [chloroplast] + 4 H+, proton [thylakoidLumen] + 2 Plastoquinol-9 [chloroplast]. photosystem II (EC 1.10.3.9), encoded by ATSah_0_CG10620 and ATSah_0_CG10890 and ATSah_0_CG10980 and ATSah_0_CG11420 and ATSah_0_1G15510 and ATSah_0_1G42560 and ATSah_0_1G60130 and ATSah_0_1G70900 and ATSah_0_2G15380 and ATSah_0_2G30860 and ATSah_0_3G30240 and ATSah_0_4G14820 and ATSah_0_5G64760 and AtCg00070 and AtCg00080 and AtCg00220 and AtCg00270 and AtCg00300 and AtCg00550 and AtCg00560 and AtCg00570 and AtCg00580 and AtCg00690 and AtCg00700.
- 2 H2O, water [chloroplast] + 4 H+, proton [chloroplast] + 4 Photon [chloroplast] + 2 Plastoquinone-9 [chloroplast] + 0.0101535 prot_G00236 [chloroplast] + 0.00851752 prot_G00247 [chloroplast] + 0.0043989 prot_G00294 [chloroplast] + 0.00585607 prot_G00357 [chloroplast] + 0.00411388 prot_G00602 [chloroplast] + 0.00354605 prot_G00645 [chloroplast] + 0.00334461 prot_G00899 [chloroplast] + 0.00747528 prot_G01087 [chloroplast] + 0.0106338 prot_G01424 [chloroplast] + 0.0033811 prot_G01591 [chloroplast] + 0.0118793 prot_G01693 [chloroplast] + 0.0170967 prot_G01712 [chloroplast] + 0.0266649 prot_G01722 [chloroplast] + 0.0144323 prot_P56761 [chloroplast] + 0.00342562 prot_P56779 [chloroplast] + 0.00150243 prot_P56781 [chloroplast] + 0.0025454 prot_P56782 [chloroplast] + 0.00239724 prot_P56790 [chloroplast] + 0.00163125 prot_P60129 [chloroplast] + 0.00139477 prot_P61839 [chloroplast] + 0.00161446 prot_P62095 [chloroplast] + 0.00152104 prot_P62100 [chloroplast] + 0.00138054 prot_P62109 [chloroplast] + 0.00172321 prot_P62113 [chloroplast] -> O2, oxygen [chloroplast] + 4 H+, proton [thylakoidLumen] + 2 Plastoquinol-9 [chloroplast]. photosystem II (EC 1.10.3.9), encoded by ATSah_0_CG10620 and ATSah_0_CG10880 and ATSah_0_CG10990 and ATSah_0_CG11420 and ATSah_0_1G15510 and ATSah_0_1G42560 and ATSah_0_1G60130 and ATSah_0_1G70900 and ATSah_0_2G15380 and ATSah_0_2G30860 and ATSah_0_3G30240 and ATSah_0_4G14820 and ATSah_0_5G64760 and AtCg00070 and AtCg00080 and AtCg00220 and AtCg00270 and AtCg00300 and AtCg00550 and AtCg00560 and AtCg00570 and AtCg00580 and AtCg00690 and AtCg00700.
- 2 H2O, water [chloroplast] + 4 H+, proton [chloroplast] + 4 Photon [chloroplast] + 2 Plastoquinone-9 [chloroplast] + 0.0101535 prot_G00236 [chloroplast] + 0.00851752 prot_G00247 [chloroplast] + 0.0043989 prot_G00294 [chloroplast] + 0.00585607 prot_G00357 [chloroplast] + 0.00411388 prot_G00602 [chloroplast] + 0.00354605 prot_G00645 [chloroplast] + 0.00334461 prot_G00899 [chloroplast] + 0.00747528 prot_G01087 [chloroplast] + 0.0106338 prot_G01424 [chloroplast] + 0.0033811 prot_G01591 [chloroplast] + 0.0170967 prot_G01606 [chloroplast] + 0.0118793 prot_G01719 [chloroplast] + 0.0266649 prot_G01748 [chloroplast] + 0.0144323 prot_P56761 [chloroplast] + 0.00342562 prot_P56779 [chloroplast] + 0.00150243 prot_P56781 [chloroplast] + 0.0025454 prot_P56782 [chloroplast] + 0.00239724 prot_P56790 [chloroplast] + 0.00163125 prot_P60129 [chloroplast] + 0.00139477 prot_P61839 [chloroplast] + 0.00161446 prot_P62095 [chloroplast] + 0.00152104 prot_P62100 [chloroplast] + 0.00138054 prot_P62109 [chloroplast] + 0.00172321 prot_P62113 [chloroplast] -> O2, oxygen [chloroplast] + 4 H+, proton [thylakoidLumen] + 2 Plastoquinol-9 [chloroplast]. photosystem II (EC 1.10.3.9), encoded by ATSah_0_CG10210 and ATSah_0_CG10990 and ATSah_0_CG11090 and ATSah_0_CG11620 and ATSah_0_1G15510 and ATSah_0_1G42560 and ATSah_0_1G60130 and ATSah_0_1G70900 and ATSah_0_2G15380 and ATSah_0_2G30860 and ATSah_0_3G30240 and ATSah_0_4G14820 and ATSah_0_5G64760 and AtCg00070 and AtCg00080 and AtCg00220 and AtCg00270 and AtCg00300 and AtCg00550 and AtCg00560 and AtCg00570 and AtCg00580 and AtCg00690 and AtCg00700.
- 2 H2O, water [chloroplast] + 4 H+, proton [chloroplast] + 4 Photon [chloroplast] + 2 Plastoquinone-9 [chloroplast] + 0.0101535 prot_G00236 [chloroplast] + 0.00851752 prot_G00247 [chloroplast] + 0.0043989 prot_G00294 [chloroplast] + 0.00585607 prot_G00357 [chloroplast] + 0.00411388 prot_G00602 [chloroplast] + 0.00354605 prot_G00645 [chloroplast] + 0.00334461 prot_G00899 [chloroplast] + 0.00747528 prot_G01087 [chloroplast] + 0.0106338 prot_G01424 [chloroplast] + 0.0170967 prot_G01637 [chloroplast] + 0.0033811 prot_G01673 [chloroplast] + 0.0118793 prot_G01719 [chloroplast] + 0.0266649 prot_G01748 [chloroplast] + 0.0144323 prot_P56761 [chloroplast] + 0.00342562 prot_P56779 [chloroplast] + 0.00150243 prot_P56781 [chloroplast] + 0.0025454 prot_P56782 [chloroplast] + 0.00239724 prot_P56790 [chloroplast] + 0.00163125 prot_P60129 [chloroplast] + 0.00139477 prot_P61839 [chloroplast] + 0.00161446 prot_P62095 [chloroplast] + 0.00152104 prot_P62100 [chloroplast] + 0.00138054 prot_P62109 [chloroplast] + 0.00172321 prot_P62113 [chloroplast] -> O2, oxygen [chloroplast] + 4 H+, proton [thylakoidLumen] + 2 Plastoquinol-9 [chloroplast]. photosystem II (EC 1.10.3.9), encoded by ATSah_0_CG10210 and ATSah_0_CG10980 and ATSah_0_CG11100 and ATSah_0_CG11620 and ATSah_0_1G15510 and ATSah_0_1G42560 and ATSah_0_1G60130 and ATSah_0_1G70900 and ATSah_0_2G15380 and ATSah_0_2G30860 and ATSah_0_3G30240 and ATSah_0_4G14820 and ATSah_0_5G64760 and AtCg00070 and AtCg00080 and AtCg00220 and AtCg00270 and AtCg00300 and AtCg00550 and AtCg00560 and AtCg00570 and AtCg00580 and AtCg00690 and AtCg00700.
- 2 H2O, water [chloroplast] + 4 H+, proton [chloroplast] + 4 Photon [chloroplast] + 2 Plastoquinone-9 [chloroplast] + 0.0101535 prot_G00236 [chloroplast] + 0.00851752 prot_G00247 [chloroplast] + 0.0043989 prot_G00294 [chloroplast] + 0.00585607 prot_G00357 [chloroplast] + 0.00411388 prot_G00602 [chloroplast] + 0.00354605 prot_G00645 [chloroplast] + 0.00334461 prot_G00899 [chloroplast] + 0.00747528 prot_G01087 [chloroplast] + 0.0106338 prot_G01424 [chloroplast] + 0.0266649 prot_G01579 [chloroplast] + 0.0170967 prot_G01606 [chloroplast] + 0.0118793 prot_G01693 [chloroplast] + 0.0033811 prot_G01701 [chloroplast] + 0.0144323 prot_P56761 [chloroplast] + 0.00342562 prot_P56779 [chloroplast] + 0.00150243 prot_P56781 [chloroplast] + 0.0025454 prot_P56782 [chloroplast] + 0.00239724 prot_P56790 [chloroplast] + 0.00163125 prot_P60129 [chloroplast] + 0.00139477 prot_P61839 [chloroplast] + 0.00161446 prot_P62095 [chloroplast] + 0.00152104 prot_P62100 [chloroplast] + 0.00138054 prot_P62109 [chloroplast] + 0.00172321 prot_P62113 [chloroplast] -> O2, oxygen [chloroplast] + 4 H+, proton [thylakoidLumen] + 2 Plastoquinol-9 [chloroplast]. photosystem II (EC 1.10.3.9), encoded by ATSah_0_CG10480 and ATSah_0_CG10890 and ATSah_0_CG11090 and ATSah_0_CG11420 and ATSah_0_1G15510 and ATSah_0_1G42560 and ATSah_0_1G60130 and ATSah_0_1G70900 and ATSah_0_2G15380 and ATSah_0_2G30860 and ATSah_0_3G30240 and ATSah_0_4G14820 and ATSah_0_5G64760 and AtCg00070 and AtCg00080 and AtCg00220 and AtCg00270 and AtCg00300 and AtCg00550 and AtCg00560 and AtCg00570 and AtCg00580 and AtCg00690 and AtCg00700.
- 2 H2O, water [chloroplast] + 4 H+, proton [chloroplast] + 4 Photon [chloroplast] + 2 Plastoquinone-9 [chloroplast] + 0.0101535 prot_G00236 [chloroplast] + 0.00851752 prot_G00247 [chloroplast] + 0.0043989 prot_G00294 [chloroplast] + 0.00585607 prot_G00357 [chloroplast] + 0.00411388 prot_G00602 [chloroplast] + 0.00354605 prot_G00645 [chloroplast] + 0.00334461 prot_G00899 [chloroplast] + 0.00747528 prot_G01087 [chloroplast] + 0.0106338 prot_G01424 [chloroplast] + 0.0266649 prot_G01579 [chloroplast] + 0.0033811 prot_G01673 [chloroplast] + 0.0118793 prot_G01693 [chloroplast] + 0.0170967 prot_G01712 [chloroplast] + 0.0144323 prot_P56761 [chloroplast] + 0.00342562 prot_P56779 [chloroplast] + 0.00150243 prot_P56781 [chloroplast] + 0.0025454 prot_P56782 [chloroplast] + 0.00239724 prot_P56790 [chloroplast] + 0.00163125 prot_P60129 [chloroplast] + 0.00139477 prot_P61839 [chloroplast] + 0.00161446 prot_P62095 [chloroplast] + 0.00152104 prot_P62100 [chloroplast] + 0.00138054 prot_P62109 [chloroplast] + 0.00172321 prot_P62113 [chloroplast] -> O2, oxygen [chloroplast] + 4 H+, proton [thylakoidLumen] + 2 Plastoquinol-9 [chloroplast]. photosystem II (EC 1.10.3.9), encoded by ATSah_0_CG10480 and ATSah_0_CG10880 and ATSah_0_CG11100 and ATSah_0_CG11420 and ATSah_0_1G15510 and ATSah_0_1G42560 and ATSah_0_1G60130 and ATSah_0_1G70900 and ATSah_0_2G15380 and ATSah_0_2G30860 and ATSah_0_3G30240 and ATSah_0_4G14820 and ATSah_0_5G64760 and AtCg00070 and AtCg00080 and AtCg00220 and AtCg00270 and AtCg00300 and AtCg00550 and AtCg00560 and AtCg00570 and AtCg00580 and AtCg00690 and AtCg00700.
- 2 H2O, water [chloroplast] + 4 H+, proton [chloroplast] + 4 Photon [chloroplast] + 2 Plastoquinone-9 [chloroplast] + 0.0101535 prot_G00236 [chloroplast] + 0.00851752 prot_G00247 [chloroplast] + 0.0043989 prot_G00294 [chloroplast] + 0.00585607 prot_G00357 [chloroplast] + 0.00411388 prot_G00602 [chloroplast] + 0.00354605 prot_G00645 [chloroplast] + 0.00334461 prot_G00899 [chloroplast] + 0.00721216 prot_G00996 [chloroplast] + 0.0106338 prot_G01424 [chloroplast] + 0.0170967 prot_G01637 [chloroplast] + 0.0033811 prot_G01673 [chloroplast] + 0.0118793 prot_G01693 [chloroplast] + 0.0266649 prot_G01722 [chloroplast] + 0.0144323 prot_P56761 [chloroplast] + 0.00342562 prot_P56779 [chloroplast] + 0.00150243 prot_P56781 [chloroplast] + 0.0025454 prot_P56782 [chloroplast] + 0.00239724 prot_P56790 [chloroplast] + 0.00163125 prot_P60129 [chloroplast] + 0.00139477 prot_P61839 [chloroplast] + 0.00161446 prot_P62095 [chloroplast] + 0.00152104 prot_P62100 [chloroplast] + 0.00138054 prot_P62109 [chloroplast] + 0.00172321 prot_P62113 [chloroplast] -> O2, oxygen [chloroplast] + 4 H+, proton [thylakoidLumen] + 2 Plastoquinol-9 [chloroplast]. photosystem II (EC 1.10.3.9), encoded by ATSah_0_CG10620 and ATSah_0_CG10980 and ATSah_0_CG11100 and ATSah_0_CG11420 and ATSah_0_1G15510 and ATSah_0_1G42560 and ATSah_0_1G60130 and ATSah_0_1G70900 and ATSah_0_2G15380 and ATSah_0_2G30860 and ATSah_0_3G30240 and ATSah_0_4G29200 and ATSah_0_5G64760 and AtCg00070 and AtCg00080 and AtCg00220 and AtCg00270 and AtCg00300 and AtCg00550 and AtCg00560 and AtCg00570 and AtCg00580 and AtCg00690 and AtCg00700.
- 2 H2O, water [chloroplast] + 4 H+, proton [chloroplast] + 4 Photon [chloroplast] + 2 Plastoquinone-9 [chloroplast] + 0.0101535 prot_G00236 [chloroplast] + 0.00851752 prot_G00247 [chloroplast] + 0.0043989 prot_G00294 [chloroplast] + 0.00585607 prot_G00357 [chloroplast] + 0.00411388 prot_G00602 [chloroplast] + 0.00354605 prot_G00645 [chloroplast] + 0.00334461 prot_G00899 [chloroplast] + 0.00747528 prot_G01087 [chloroplast] + 0.0106338 prot_G01424 [chloroplast] + 0.0266649 prot_G01579 [chloroplast] + 0.0033811 prot_G01591 [chloroplast] + 0.0170967 prot_G01637 [chloroplast] + 0.0118793 prot_G01693 [chloroplast] + 0.0144323 prot_P56761 [chloroplast] + 0.00342562 prot_P56779 [chloroplast] + 0.00150243 prot_P56781 [chloroplast] + 0.0025454 prot_P56782 [chloroplast] + 0.00239724 prot_P56790 [chloroplast] + 0.00163125 prot_P60129 [chloroplast] + 0.00139477 prot_P61839 [chloroplast] + 0.00161446 prot_P62095 [chloroplast] + 0.00152104 prot_P62100 [chloroplast] + 0.00138054 prot_P62109 [chloroplast] + 0.00172321 prot_P62113 [chloroplast] -> O2, oxygen [chloroplast] + 4 H+, proton [thylakoidLumen] + 2 Plastoquinol-9 [chloroplast]. photosystem II (EC 1.10.3.9), encoded by ATSah_0_CG10480 and ATSah_0_CG10980 and ATSah_0_CG10990 and ATSah_0_CG11420 and ATSah_0_1G15510 and ATSah_0_1G42560 and ATSah_0_1G60130 and ATSah_0_1G70900 and ATSah_0_2G15380 and ATSah_0_2G30860 and ATSah_0_3G30240 and ATSah_0_4G14820 and ATSah_0_5G64760 and AtCg00070 and AtCg00080 and AtCg00220 and AtCg00270 and AtCg00300 and AtCg00550 and AtCg00560 and AtCg00570 and AtCg00580 and AtCg00690 and AtCg00700.
- 2 H2O, water [chloroplast] + 4 H+, proton [chloroplast] + 4 Photon [chloroplast] + 2 Plastoquinone-9 [chloroplast] + 0.0101535 prot_G00236 [chloroplast] + 0.00851752 prot_G00247 [chloroplast] + 0.0043989 prot_G00294 [chloroplast] + 0.00585607 prot_G00357 [chloroplast] + 0.00411388 prot_G00602 [chloroplast] + 0.00354605 prot_G00645 [chloroplast] + 0.00334461 prot_G00899 [chloroplast] + 0.00747528 prot_G01087 [chloroplast] + 0.0106338 prot_G01424 [chloroplast] + 0.0266649 prot_G01579 [chloroplast] + 0.0033811 prot_G01701 [chloroplast] + 0.0170967 prot_G01712 [chloroplast] + 0.0118793 prot_G01719 [chloroplast] + 0.0144323 prot_P56761 [chloroplast] + 0.00342562 prot_P56779 [chloroplast] + 0.00150243 prot_P56781 [chloroplast] + 0.0025454 prot_P56782 [chloroplast] + 0.00239724 prot_P56790 [chloroplast] + 0.00163125 prot_P60129 [chloroplast] + 0.00139477 prot_P61839 [chloroplast] + 0.00161446 prot_P62095 [chloroplast] + 0.00152104 prot_P62100 [chloroplast] + 0.00138054 prot_P62109 [chloroplast] + 0.00172321 prot_P62113 [chloroplast] -> O2, oxygen [chloroplast] + 4 H+, proton [thylakoidLumen] + 2 Plastoquinol-9 [chloroplast]. photosystem II (EC 1.10.3.9), encoded by ATSah_0_CG10480 and ATSah_0_CG10880 and ATSah_0_CG10890 and ATSah_0_CG11620 and ATSah_0_1G15510 and ATSah_0_1G42560 and ATSah_0_1G60130 and ATSah_0_1G70900 and ATSah_0_2G15380 and ATSah_0_2G30860 and ATSah_0_3G30240 and ATSah_0_4G14820 and ATSah_0_5G64760 and AtCg00070 and AtCg00080 and AtCg00220 and AtCg00270 and AtCg00300 and AtCg00550 and AtCg00560 and AtCg00570 and AtCg00580 and AtCg00690 and AtCg00700.
- 2 H2O, water [chloroplast] + 4 H+, proton [chloroplast] + 4 Photon [chloroplast] + 2 Plastoquinone-9 [chloroplast] + 0.0101535 prot_G00236 [chloroplast] + 0.00851752 prot_G00247 [chloroplast] + 0.0043989 prot_G00294 [chloroplast] + 0.00585607 prot_G00357 [chloroplast] + 0.00411388 prot_G00602 [chloroplast] + 0.00354605 prot_G00645 [chloroplast] + 0.00334461 prot_G00899 [chloroplast] + 0.00747528 prot_G01087 [chloroplast] + 0.0106338 prot_G01424 [chloroplast] + 0.0118793 prot_G01693 [chloroplast] + 0.0033811 prot_G01701 [chloroplast] + 0.0170967 prot_G01712 [chloroplast] + 0.0266649 prot_G01737 [chloroplast] + 0.0144323 prot_P56761 [chloroplast] + 0.00342562 prot_P56779 [chloroplast] + 0.00150243 prot_P56781 [chloroplast] + 0.0025454 prot_P56782 [chloroplast] + 0.00239724 prot_P56790 [chloroplast] + 0.00163125 prot_P60129 [chloroplast] + 0.00139477 prot_P61839 [chloroplast] + 0.00161446 prot_P62095 [chloroplast] + 0.00152104 prot_P62100 [chloroplast] + 0.00138054 prot_P62109 [chloroplast] + 0.00172321 prot_P62113 [chloroplast] -> O2, oxygen [chloroplast] + 4 H+, proton [thylakoidLumen] + 2 Plastoquinol-9 [chloroplast]. photosystem II (EC 1.10.3.9), encoded by ATSah_0_CG10660 and ATSah_0_CG10880 and ATSah_0_CG10890 and ATSah_0_CG11420 and ATSah_0_1G15510 and ATSah_0_1G42560 and ATSah_0_1G60130 and ATSah_0_1G70900 and ATSah_0_2G15380 and ATSah_0_2G30860 and ATSah_0_3G30240 and ATSah_0_4G14820 and ATSah_0_5G64760 and AtCg00070 and AtCg00080 and AtCg00220 and AtCg00270 and AtCg00300 and AtCg00550 and AtCg00560 and AtCg00570 and AtCg00580 and AtCg00690 and AtCg00700.
- 2 H2O, water [chloroplast] + 4 H+, proton [chloroplast] + 4 Photon [chloroplast] + 2 Plastoquinone-9 [chloroplast] + 0.0101535 prot_G00236 [chloroplast] + 0.00851752 prot_G00247 [chloroplast] + 0.0043989 prot_G00294 [chloroplast] + 0.00585607 prot_G00357 [chloroplast] + 0.00411388 prot_G00602 [chloroplast] + 0.00354605 prot_G00645 [chloroplast] + 0.00334461 prot_G00899 [chloroplast] + 0.00747528 prot_G01087 [chloroplast] + 0.0106338 prot_G01424 [chloroplast] + 0.0266649 prot_G01623 [chloroplast] + 0.0170967 prot_G01637 [chloroplast] + 0.0118793 prot_G01693 [chloroplast] + 0.0033811 prot_G01701 [chloroplast] + 0.0144323 prot_P56761 [chloroplast] + 0.00342562 prot_P56779 [chloroplast] + 0.00150243 prot_P56781 [chloroplast] + 0.0025454 prot_P56782 [chloroplast] + 0.00239724 prot_P56790 [chloroplast] + 0.00163125 prot_P60129 [chloroplast] + 0.00139477 prot_P61839 [chloroplast] + 0.00161446 prot_P62095 [chloroplast] + 0.00152104 prot_P62100 [chloroplast] + 0.00138054 prot_P62109 [chloroplast] + 0.00172321 prot_P62113 [chloroplast] -> O2, oxygen [chloroplast] + 4 H+, proton [thylakoidLumen] + 2 Plastoquinol-9 [chloroplast]. photosystem II (EC 1.10.3.9), encoded by ATSah_0_CG10560 and ATSah_0_CG10890 and ATSah_0_CG10980 and ATSah_0_CG11420 and ATSah_0_1G15510 and ATSah_0_1G42560 and ATSah_0_1G60130 and ATSah_0_1G70900 and ATSah_0_2G15380 and ATSah_0_2G30860 and ATSah_0_3G30240 and ATSah_0_4G14820 and ATSah_0_5G64760 and AtCg00070 and AtCg00080 and AtCg00220 and AtCg00270 and AtCg00300 and AtCg00550 and AtCg00560 and AtCg00570 and AtCg00580 and AtCg00690 and AtCg00700.
- 2 H2O, water [chloroplast] + 4 H+, proton [chloroplast] + 4 Photon [chloroplast] + 2 Plastoquinone-9 [chloroplast] + 0.0101535 prot_G00236 [chloroplast] + 0.00851752 prot_G00247 [chloroplast] + 0.0043989 prot_G00294 [chloroplast] + 0.00585607 prot_G00357 [chloroplast] + 0.00411388 prot_G00602 [chloroplast] + 0.00354605 prot_G00645 [chloroplast] + 0.00334461 prot_G00899 [chloroplast] + 0.00747528 prot_G01087 [chloroplast] + 0.0106338 prot_G01424 [chloroplast] + 0.0033811 prot_G01591 [chloroplast] + 0.0266649 prot_G01623 [chloroplast] + 0.0118793 prot_G01693 [chloroplast] + 0.0170967 prot_G01712 [chloroplast] + 0.0144323 prot_P56761 [chloroplast] + 0.00342562 prot_P56779 [chloroplast] + 0.00150243 prot_P56781 [chloroplast] + 0.0025454 prot_P56782 [chloroplast] + 0.00239724 prot_P56790 [chloroplast] + 0.00163125 prot_P60129 [chloroplast] + 0.00139477 prot_P61839 [chloroplast] + 0.00161446 prot_P62095 [chloroplast] + 0.00152104 prot_P62100 [chloroplast] + 0.00138054 prot_P62109 [chloroplast] + 0.00172321 prot_P62113 [chloroplast] -> O2, oxygen [chloroplast] + 4 H+, proton [thylakoidLumen] + 2 Plastoquinol-9 [chloroplast]. photosystem II (EC 1.10.3.9), encoded by ATSah_0_CG10560 and ATSah_0_CG10880 and ATSah_0_CG10990 and ATSah_0_CG11420 and ATSah_0_1G15510 and ATSah_0_1G42560 and ATSah_0_1G60130 and ATSah_0_1G70900 and ATSah_0_2G15380 and ATSah_0_2G30860 and ATSah_0_3G30240 and ATSah_0_4G14820 and ATSah_0_5G64760 and AtCg00070 and AtCg00080 and AtCg00220 and AtCg00270 and AtCg00300 and AtCg00550 and AtCg00560 and AtCg00570 and AtCg00580 and AtCg00690 and AtCg00700.
- 2 H2O, water [chloroplast] + 4 H+, proton [chloroplast] + 4 Photon [chloroplast] + 2 Plastoquinone-9 [chloroplast] + 0.0101535 prot_G00236 [chloroplast] + 0.00851752 prot_G00247 [chloroplast] + 0.0043989 prot_G00294 [chloroplast] + 0.00585607 prot_G00357 [chloroplast] + 0.00411388 prot_G00602 [chloroplast] + 0.00354605 prot_G00645 [chloroplast] + 0.00334461 prot_G00899 [chloroplast] + 0.00747528 prot_G01087 [chloroplast] + 0.0106338 prot_G01424 [chloroplast] + 0.0170967 prot_G01606 [chloroplast] + 0.0033811 prot_G01673 [chloroplast] + 0.0118793 prot_G01693 [chloroplast] + 0.0266649 prot_G01748 [chloroplast] + 0.0144323 prot_P56761 [chloroplast] + 0.00342562 prot_P56779 [chloroplast] + 0.00150243 prot_P56781 [chloroplast] + 0.0025454 prot_P56782 [chloroplast] + 0.00239724 prot_P56790 [chloroplast] + 0.00163125 prot_P60129 [chloroplast] + 0.00139477 prot_P61839 [chloroplast] + 0.00161446 prot_P62095 [chloroplast] + 0.00152104 prot_P62100 [chloroplast] + 0.00138054 prot_P62109 [chloroplast] + 0.00172321 prot_P62113 [chloroplast] -> O2, oxygen [chloroplast] + 4 H+, proton [thylakoidLumen] + 2 Plastoquinol-9 [chloroplast]. photosystem II (EC 1.10.3.9), encoded by ATSah_0_CG10210 and ATSah_0_CG11090 and ATSah_0_CG11100 and ATSah_0_CG11420 and ATSah_0_1G15510 and ATSah_0_1G42560 and ATSah_0_1G60130 and ATSah_0_1G70900 and ATSah_0_2G15380 and ATSah_0_2G30860 and ATSah_0_3G30240 and ATSah_0_4G14820 and ATSah_0_5G64760 and AtCg00070 and AtCg00080 and AtCg00220 and AtCg00270 and AtCg00300 and AtCg00550 and AtCg00560 and AtCg00570 and AtCg00580 and AtCg00690 and AtCg00700.
- 2 H2O, water [chloroplast] + 4 H+, proton [chloroplast] + 4 Photon [chloroplast] + 2 Plastoquinone-9 [chloroplast] + 0.0101535 prot_G00236 [chloroplast] + 0.00851752 prot_G00247 [chloroplast] + 0.0043989 prot_G00294 [chloroplast] + 0.00585607 prot_G00357 [chloroplast] + 0.00411388 prot_G00602 [chloroplast] + 0.00354605 prot_G00645 [chloroplast] + 0.00334461 prot_G00899 [chloroplast] + 0.00747528 prot_G01087 [chloroplast] + 0.0106338 prot_G01424 [chloroplast] + 0.0118793 prot_G01693 [chloroplast] + 0.0033811 prot_G01701 [chloroplast] + 0.0170967 prot_G01712 [chloroplast] + 0.0266649 prot_G01722 [chloroplast] + 0.0144323 prot_P56761 [chloroplast] + 0.00342562 prot_P56779 [chloroplast] + 0.00150243 prot_P56781 [chloroplast] + 0.0025454 prot_P56782 [chloroplast] + 0.00239724 prot_P56790 [chloroplast] + 0.00163125 prot_P60129 [chloroplast] + 0.00139477 prot_P61839 [chloroplast] + 0.00161446 prot_P62095 [chloroplast] + 0.00152104 prot_P62100 [chloroplast] + 0.00138054 prot_P62109 [chloroplast] + 0.00172321 prot_P62113 [chloroplast] -> O2, oxygen [chloroplast] + 4 H+, proton [thylakoidLumen] + 2 Plastoquinol-9 [chloroplast]. photosystem II (EC 1.10.3.9), encoded by ATSah_0_CG10620 and ATSah_0_CG10880 and ATSah_0_CG10890 and ATSah_0_CG11420 and ATSah_0_1G15510 and ATSah_0_1G42560 and ATSah_0_1G60130 and ATSah_0_1G70900 and ATSah_0_2G15380 and ATSah_0_2G30860 and ATSah_0_3G30240 and ATSah_0_4G14820 and ATSah_0_5G64760 and AtCg00070 and AtCg00080 and AtCg00220 and AtCg00270 and AtCg00300 and AtCg00550 and AtCg00560 and AtCg00570 and AtCg00580 and AtCg00690 and AtCg00700.
- 2 H2O, water [chloroplast] + 4 H+, proton [chloroplast] + 4 Photon [chloroplast] + 2 Plastoquinone-9 [chloroplast] + 0.0101535 prot_G00236 [chloroplast] + 0.00851752 prot_G00247 [chloroplast] + 0.0043989 prot_G00294 [chloroplast] + 0.00585607 prot_G00357 [chloroplast] + 0.00411388 prot_G00602 [chloroplast] + 0.00354605 prot_G00645 [chloroplast] + 0.00334461 prot_G00899 [chloroplast] + 0.00747528 prot_G01087 [chloroplast] + 0.0106338 prot_G01424 [chloroplast] + 0.0170967 prot_G01606 [chloroplast] + 0.0033811 prot_G01701 [chloroplast] + 0.0118793 prot_G01719 [chloroplast] + 0.0266649 prot_G01748 [chloroplast] + 0.0144323 prot_P56761 [chloroplast] + 0.00342562 prot_P56779 [chloroplast] + 0.00150243 prot_P56781 [chloroplast] + 0.0025454 prot_P56782 [chloroplast] + 0.00239724 prot_P56790 [chloroplast] + 0.00163125 prot_P60129 [chloroplast] + 0.00139477 prot_P61839 [chloroplast] + 0.00161446 prot_P62095 [chloroplast] + 0.00152104 prot_P62100 [chloroplast] + 0.00138054 prot_P62109 [chloroplast] + 0.00172321 prot_P62113 [chloroplast] -> O2, oxygen [chloroplast] + 4 H+, proton [thylakoidLumen] + 2 Plastoquinol-9 [chloroplast]. photosystem II (EC 1.10.3.9), encoded by ATSah_0_CG10210 and ATSah_0_CG10890 and ATSah_0_CG11090 and ATSah_0_CG11620 and ATSah_0_1G15510 and ATSah_0_1G42560 and ATSah_0_1G60130 and ATSah_0_1G70900 and ATSah_0_2G15380 and ATSah_0_2G30860 and ATSah_0_3G30240 and ATSah_0_4G14820 and ATSah_0_5G64760 and AtCg00070 and AtCg00080 and AtCg00220 and AtCg00270 and AtCg00300 and AtCg00550 and AtCg00560 and AtCg00570 and AtCg00580 and AtCg00690 and AtCg00700.
- 2 H2O, water [chloroplast] + 4 H+, proton [chloroplast] + 4 Photon [chloroplast] + 2 Plastoquinone-9 [chloroplast] + 0.0101535 prot_G00236 [chloroplast] + 0.00851752 prot_G00247 [chloroplast] + 0.0043989 prot_G00294 [chloroplast] + 0.00585607 prot_G00357 [chloroplast] + 0.00411388 prot_G00602 [chloroplast] + 0.00354605 prot_G00645 [chloroplast] + 0.00334461 prot_G00899 [chloroplast] + 0.00747528 prot_G01087 [chloroplast] + 0.0106338 prot_G01424 [chloroplast] + 0.0033811 prot_G01673 [chloroplast] + 0.0170967 prot_G01712 [chloroplast] + 0.0118793 prot_G01719 [chloroplast] + 0.0266649 prot_G01748 [chloroplast] + 0.0144323 prot_P56761 [chloroplast] + 0.00342562 prot_P56779 [chloroplast] + 0.00150243 prot_P56781 [chloroplast] + 0.0025454 prot_P56782 [chloroplast] + 0.00239724 prot_P56790 [chloroplast] + 0.00163125 prot_P60129 [chloroplast] + 0.00139477 prot_P61839 [chloroplast] + 0.00161446 prot_P62095 [chloroplast] + 0.00152104 prot_P62100 [chloroplast] + 0.00138054 prot_P62109 [chloroplast] + 0.00172321 prot_P62113 [chloroplast] -> O2, oxygen [chloroplast] + 4 H+, proton [thylakoidLumen] + 2 Plastoquinol-9 [chloroplast]. photosystem II (EC 1.10.3.9), encoded by ATSah_0_CG10210 and ATSah_0_CG10880 and ATSah_0_CG11100 and ATSah_0_CG11620 and ATSah_0_1G15510 and ATSah_0_1G42560 and ATSah_0_1G60130 and ATSah_0_1G70900 and ATSah_0_2G15380 and ATSah_0_2G30860 and ATSah_0_3G30240 and ATSah_0_4G14820 and ATSah_0_5G64760 and AtCg00070 and AtCg00080 and AtCg00220 and AtCg00270 and AtCg00300 and AtCg00550 and AtCg00560 and AtCg00570 and AtCg00580 and AtCg00690 and AtCg00700.
- 2 H2O, water [chloroplast] + 4 H+, proton [chloroplast] + 4 Photon [chloroplast] + 2 Plastoquinone-9 [chloroplast] + 0.0101535 prot_G00236 [chloroplast] + 0.00851752 prot_G00247 [chloroplast] + 0.0043989 prot_G00294 [chloroplast] + 0.00585607 prot_G00357 [chloroplast] + 0.00411388 prot_G00602 [chloroplast] + 0.00354605 prot_G00645 [chloroplast] + 0.00334461 prot_G00899 [chloroplast] + 0.00747528 prot_G01087 [chloroplast] + 0.0106338 prot_G01424 [chloroplast] + 0.0033811 prot_G01591 [chloroplast] + 0.0170967 prot_G01637 [chloroplast] + 0.0118793 prot_G01719 [chloroplast] + 0.0266649 prot_G01748 [chloroplast] + 0.0144323 prot_P56761 [chloroplast] + 0.00342562 prot_P56779 [chloroplast] + 0.00150243 prot_P56781 [chloroplast] + 0.0025454 prot_P56782 [chloroplast] + 0.00239724 prot_P56790 [chloroplast] + 0.00163125 prot_P60129 [chloroplast] + 0.00139477 prot_P61839 [chloroplast] + 0.00161446 prot_P62095 [chloroplast] + 0.00152104 prot_P62100 [chloroplast] + 0.00138054 prot_P62109 [chloroplast] + 0.00172321 prot_P62113 [chloroplast] -> O2, oxygen [chloroplast] + 4 H+, proton [thylakoidLumen] + 2 Plastoquinol-9 [chloroplast]. photosystem II (EC 1.10.3.9), encoded by ATSah_0_CG10210 and ATSah_0_CG10980 and ATSah_0_CG10990 and ATSah_0_CG11620 and ATSah_0_1G15510 and ATSah_0_1G42560 and ATSah_0_1G60130 and ATSah_0_1G70900 and ATSah_0_2G15380 and ATSah_0_2G30860 and ATSah_0_3G30240 and ATSah_0_4G14820 and ATSah_0_5G64760 and AtCg00070 and AtCg00080 and AtCg00220 and AtCg00270 and AtCg00300 and AtCg00550 and AtCg00560 and AtCg00570 and AtCg00580 and AtCg00690 and AtCg00700.
- 2 H2O, water [chloroplast] + 4 H+, proton [chloroplast] + 4 Photon [chloroplast] + 2 Plastoquinone-9 [chloroplast] + 0.0101535 prot_G00236 [chloroplast] + 0.00851752 prot_G00247 [chloroplast] + 0.0043989 prot_G00294 [chloroplast] + 0.00585607 prot_G00357 [chloroplast] + 0.00411388 prot_G00602 [chloroplast] + 0.00354605 prot_G00645 [chloroplast] + 0.00334461 prot_G00899 [chloroplast] + 0.00721216 prot_G00996 [chloroplast] + 0.0106338 prot_G01424 [chloroplast] + 0.0033811 prot_G01591 [chloroplast] + 0.0170967 prot_G01606 [chloroplast] + 0.0118793 prot_G01719 [chloroplast] + 0.0266649 prot_G01737 [chloroplast] + 0.0144323 prot_P56761 [chloroplast] + 0.00342562 prot_P56779 [chloroplast] + 0.00150243 prot_P56781 [chloroplast] + 0.0025454 prot_P56782 [chloroplast] + 0.00239724 prot_P56790 [chloroplast] + 0.00163125 prot_P60129 [chloroplast] + 0.00139477 prot_P61839 [chloroplast] + 0.00161446 prot_P62095 [chloroplast] + 0.00152104 prot_P62100 [chloroplast] + 0.00138054 prot_P62109 [chloroplast] + 0.00172321 prot_P62113 [chloroplast] -> O2, oxygen [chloroplast] + 4 H+, proton [thylakoidLumen] + 2 Plastoquinol-9 [chloroplast]. photosystem II (EC 1.10.3.9), encoded by ATSah_0_CG10660 and ATSah_0_CG10990 and ATSah_0_CG11090 and ATSah_0_CG11620 and ATSah_0_1G15510 and ATSah_0_1G42560 and ATSah_0_1G60130 and ATSah_0_1G70900 and ATSah_0_2G15380 and ATSah_0_2G30860 and ATSah_0_3G30240 and ATSah_0_4G29200 and ATSah_0_5G64760 and AtCg00070 and AtCg00080 and AtCg00220 and AtCg00270 and AtCg00300 and AtCg00550 and AtCg00560 and AtCg00570 and AtCg00580 and AtCg00690 and AtCg00700.
- 2 H2O, water [chloroplast] + 4 H+, proton [chloroplast] + 4 Photon [chloroplast] + 2 Plastoquinone-9 [chloroplast] + 0.0101535 prot_G00236 [chloroplast] + 0.00851752 prot_G00247 [chloroplast] + 0.0043989 prot_G00294 [chloroplast] + 0.00585607 prot_G00357 [chloroplast] + 0.00411388 prot_G00602 [chloroplast] + 0.00354605 prot_G00645 [chloroplast] + 0.00334461 prot_G00899 [chloroplast] + 0.00721216 prot_G00996 [chloroplast] + 0.0106338 prot_G01424 [chloroplast] + 0.0170967 prot_G01637 [chloroplast] + 0.0033811 prot_G01701 [chloroplast] + 0.0118793 prot_G01719 [chloroplast] + 0.0266649 prot_G01722 [chloroplast] + 0.0144323 prot_P56761 [chloroplast] + 0.00342562 prot_P56779 [chloroplast] + 0.00150243 prot_P56781 [chloroplast] + 0.0025454 prot_P56782 [chloroplast] + 0.00239724 prot_P56790 [chloroplast] + 0.00163125 prot_P60129 [chloroplast] + 0.00139477 prot_P61839 [chloroplast] + 0.00161446 prot_P62095 [chloroplast] + 0.00152104 prot_P62100 [chloroplast] + 0.00138054 prot_P62109 [chloroplast] + 0.00172321 prot_P62113 [chloroplast] -> O2, oxygen [chloroplast] + 4 H+, proton [thylakoidLumen] + 2 Plastoquinol-9 [chloroplast]. photosystem II (EC 1.10.3.9), encoded by ATSah_0_CG10620 and ATSah_0_CG10890 and ATSah_0_CG10980 and ATSah_0_CG11620 and ATSah_0_1G15510 and ATSah_0_1G42560 and ATSah_0_1G60130 and ATSah_0_1G70900 and ATSah_0_2G15380 and ATSah_0_2G30860 and ATSah_0_3G30240 and ATSah_0_4G29200 and ATSah_0_5G64760 and AtCg00070 and AtCg00080 and AtCg00220 and AtCg00270 and AtCg00300 and AtCg00550 and AtCg00560 and AtCg00570 and AtCg00580 and AtCg00690 and AtCg00700.
- 2 H2O, water [chloroplast] + 4 H+, proton [chloroplast] + 4 Photon [chloroplast] + 2 Plastoquinone-9 [chloroplast] + 0.0101535 prot_G00236 [chloroplast] + 0.00851752 prot_G00247 [chloroplast] + 0.0043989 prot_G00294 [chloroplast] + 0.00585607 prot_G00357 [chloroplast] + 0.00411388 prot_G00602 [chloroplast] + 0.00354605 prot_G00645 [chloroplast] + 0.00334461 prot_G00899 [chloroplast] + 0.00747528 prot_G01087 [chloroplast] + 0.0106338 prot_G01424 [chloroplast] + 0.0266649 prot_G01579 [chloroplast] + 0.0170967 prot_G01637 [chloroplast] + 0.0118793 prot_G01693 [chloroplast] + 0.0033811 prot_G01701 [chloroplast] + 0.0144323 prot_P56761 [chloroplast] + 0.00342562 prot_P56779 [chloroplast] + 0.00150243 prot_P56781 [chloroplast] + 0.0025454 prot_P56782 [chloroplast] + 0.00239724 prot_P56790 [chloroplast] + 0.00163125 prot_P60129 [chloroplast] + 0.00139477 prot_P61839 [chloroplast] + 0.00161446 prot_P62095 [chloroplast] + 0.00152104 prot_P62100 [chloroplast] + 0.00138054 prot_P62109 [chloroplast] + 0.00172321 prot_P62113 [chloroplast] -> O2, oxygen [chloroplast] + 4 H+, proton [thylakoidLumen] + 2 Plastoquinol-9 [chloroplast]. photosystem II (EC 1.10.3.9), encoded by ATSah_0_CG10480 and ATSah_0_CG10890 and ATSah_0_CG10980 and ATSah_0_CG11420 and ATSah_0_1G15510 and ATSah_0_1G42560 and ATSah_0_1G60130 and ATSah_0_1G70900 and ATSah_0_2G15380 and ATSah_0_2G30860 and ATSah_0_3G30240 and ATSah_0_4G14820 and ATSah_0_5G64760 and AtCg00070 and AtCg00080 and AtCg00220 and AtCg00270 and AtCg00300 and AtCg00550 and AtCg00560 and AtCg00570 and AtCg00580 and AtCg00690 and AtCg00700.